Cardiolipin Biosynthesis CL(22:5(4Z,7Z,10Z,13Z,16Z)/18:1(9Z)/22:5(4Z,7Z,10Z,13Z,16Z)/18:1(9Z)) (SMP0095383, PW096404)

Organism: Rattus norvegicus
Category: Metabolic

Reactions
1. NADH + Dihydroxyacetone phosphate + Hydrogen Ion => NAD + Glycerol 3-phosphate; catalyst: Glycerol-3-phosphate dehydrogenase [NAD(+)], cytoplasmic (Gpd1l)
2. Osbondoyl-CoA + Glycerol 3-phosphate => Coenzyme A + LPA(22:5(4Z,7Z,10Z,13Z,16Z)/0:0); catalyst: Glycerol-3-phosphate acyltransferase 2, mitochondrial (Gpat2)
3. Oleoyl-CoA + LPA(22:5(4Z,7Z,10Z,13Z,16Z)/0:0) => Coenzyme A + PA(22:5(4Z,7Z,10Z,13Z,16Z)/18:1(9Z)); catalyst: 1-acylglycerol-3-phosphate O-acyltransferase 1
4. Transport: PA(22:5(4Z,7Z,10Z,13Z,16Z)/18:1(9Z)) [Mitochondrial Outer Membrane] => PA(22:5(4Z,7Z,10Z,13Z,16Z)/18:1(9Z)) [Mitochondrial Inner Membrane]
5. PA(22:5(4Z,7Z,10Z,13Z,16Z)/18:1(9Z)) + Cytidine triphosphate => CDP-DG(22:5(4Z,7Z,10Z,13Z,16Z)/18:1(9Z)) + Pyrophosphate; catalyst: Phosphatidate cytidylyltransferase (Cds2); EC 2.7.7.41
6. CDP-DG(22:5(4Z,7Z,10Z,13Z,16Z)/18:1(9Z)) + Glycerol 3-phosphate => Cytidine monophosphate + PGP(22:5(4Z,7Z,10Z,13Z,16Z)/18:1(9Z)); catalyst: CDP-diacylglycerol--glycerol-3-phosphate 3-phosphatidyltransferase (Pgs1); EC 2.7.8.5
7. Water + PGP(22:5(4Z,7Z,10Z,13Z,16Z)/18:1(9Z)) => PG(22:5(4Z,7Z,10Z,13Z,16Z)/18:1(9Z)) + Phosphate; catalyst: Phosphatidylglycerophosphatase and protein-tyrosine phosphatase 1 (Ptpmt1)
8. CDP-DG(22:5(4Z,7Z,10Z,13Z,16Z)/18:1(9Z)) + PG(22:5(4Z,7Z,10Z,13Z,16Z)/18:1(9Z)) => Cytidine monophosphate + CL(22:5(4Z,7Z,10Z,13Z,16Z)/18:1(9Z)/22:5(4Z,7Z,10Z,13Z,16Z)/18:1(9Z)); catalyst: Cardiolipin synthase (CMP-forming) (Crls1)

Linked pathways
Glycolysis via Dihydroxyacetone phosphate

Proteins
Phosphatidate cytidylyltransferase (Cds2, G3V8W2); Phosphatidylglycerophosphatase and protein-tyrosine phosphatase 1 (Ptpmt1, G3V7B6); CDP-diacylglycerol--glycerol-3-phosphate 3-phosphatidyltransferase (Pgs1, D4A5W8); Cardiolipin synthase (CMP-forming) (Crls1, Q5U2V5); Glycerol-3-phosphate dehydrogenase [NAD(+)] (Gpd1l, D3ZAP9); Glycerol-3-phosphate acyltransferase 2, mitochondrial (Gpat2, D3ZI76); 1-acylglycerol-3-phosphate O-acyltransferase 1

Metabolites
CDP-DG(22:5(4Z,7Z,10Z,13Z,16Z)/18:1(9Z)); CL(22:5(4Z,7Z,10Z,13Z,16Z)/18:1(9Z)/22:5(4Z,7Z,10Z,13Z,16Z)/18:1(9Z)); Coenzyme A; Cytidine monophosphate; Cytidine triphosphate; Dihydroxyacetone phosphate; Glycerol 3-phosphate; Hydrogen Ion; LPA(22:5(4Z,7Z,10Z,13Z,16Z)/0:0); NAD; NADH; Oleoyl-CoA; Osbondoyl-CoA; PA(22:5(4Z,7Z,10Z,13Z,16Z)/18:1(9Z)); PG(22:5(4Z,7Z,10Z,13Z,16Z)/18:1(9Z)); PGP(22:5(4Z,7Z,10Z,13Z,16Z)/18:1(9Z)); Phosphate; Pyrophosphate; Water

Description
Cardiolipin (CL) is an important component of the inner mitochondrial membrane where it constitutes about 20% of the total lipid composition. It is essential for the optimal function of numerous enzymes that are involved in mitochondrial energy metabolism (Wikipedia). Cardiolipin biosynthesis occurs mainly in the mitochondria, but there also exists an alternative synthesis route for CDP-diacylglycerol that takes place in the endoplasmic reticulum. This second route may supplement this pathway. All membrane-localized enzymes are coloured dark green in the image. First, dihydroxyacetone phosphate (or glycerone phosphate) from glycolysis is used by the cytosolic enzyme glycerol-3-phosphate dehydrogenase [NAD(+)] to synthesize sn-glycerol 3-phosphate. Second, the mitochondrial outer membrane enzyme glycerol-3-phosphate acyltransferase esterifies an acyl-group to the sn-1 position of sn-glycerol 3-phosphate to form 1-acyl-sn-glycerol 3-phosphate (lysophosphatidic acid or LPA). Third, the enzyme 1-acyl-sn-glycerol-3-phosphate acyltransferase converts LPA into phosphatidic acid (PA or 1,2-diacyl-sn-glycerol 3-phosphate) by esterifying an acyl-group to the sn-2 position of the glycerol backbone. PA is then transferred to the inner mitochondrial membrane to continue cardiolipin synthesis. Fourth, magnesium-dependent phosphatidate cytidylyltransferase catalyzes the conversion of PA into CDP-diacylglycerol. Fifth, CDP-diacylglycerol--glycerol-3-phosphate 3-phosphatidyltransferase synthesizes phosphatidylglycerophosphate (PGP). Sixth, phosphatidylglycerophosphatase and protein-tyrosine phosphatase dephosphorylates PGP to form phosphatidylglycerol (PG). Last, cardiolipin synthase catalyzes the synthesis of cardiolipin by transferring a phosphatidyl group from a second CDP-diacylglycerol to PG. It requires a divalent metal cation cofactor.